ROS detoxification in Staphylococcus aureus subsp aureus 68 397
Subsystem of AGORA2 Staphylococcus aureus subsp aureus 68 397, a genome-scale metabolic model of Staphylococcus aureus subsp aureus 68 397, version 2.01. It holds 3 reactions and 8 genes.

1. Superoxide Dismutase, EC 1.15.1.1
   2 H+ + 2 superoxide => Hydrogen peroxide + O2  (cytosol)
   Genes: (SACG_RS14365 or SACG_RS07555) or (SACG_RS14365 or SACG_RS07555)
   KEGG R00275; MetaNetX MNXR104498

2. hydrogen peroxide reductase (thioredoxin), EC 1.11.1.7
   Hydrogen peroxide + Reduced thioredoxin => 2 H2O + Oxidized thioredoxin  (cytosol)
   Genes: SACG_RS06315 or SACG_RS10735 or SACG_RS16285 or SACG_RS10710 or SACG_RS12025
   MetaNetX MNXR84323

3. Hydrogen-Peroxide:Hydrogen-Peroxide Oxidoreductase Ec:1.11.1.6
   2 Hydrogen peroxide => 2 H2O + O2  (cytosol)
   Genes: SACG_RS12980
   MetaNetX MNXR1045